One subsystem of Lactobacillus frumenti DSM 13145 (Tjmoutinho/Lactobacillus), a genome-scale metabolic model of Limosilactobacillus frumenti DSM 13145: 19 reactions and 28 genes.
The model file names no subsystems; reactions are grouped by the subsystem or pathway that their identifiers have in BiGG, VMH, KEGG or MetaCyc, so a group may be only a fragment of its pathway.

reaction | equation | compartment | EC | gene rule | PMID
ITP:oxaloacetate carboxy-lyase (adding ITP; phosphoenolpyruvate-forming) | Oxaloacetate + ITP ⇌ CO2 + Phosphoenolpyruvate + IDP | cytosol | 4.1.1.32 | 1423746_._3_._peg_._1059 | -
ATP:pyruvate 2-O-phosphotransferase | ATP + Pyruvate ⇌ ADP + Phosphoenolpyruvate + H+ | cytosol | 2.7.1.40 | 1423746_._3_._peg_._800 | -
2-phospho-D-glycerate hydro-lyase (phosphoenolpyruvate-forming) | 2-Phospho-D-glycerate ⇌ H2O + Phosphoenolpyruvate | cytosol | 4.2.1.11 | 1423746_._3_._peg_._127 | -
D-Glyceraldehyde-3-phosphate:NAD+ oxidoreductase(phosphorylating) | NAD + Phosphate + Glyceraldehyde3-phosphate ⇌ NADH + H+ + 1,3-Bisphospho-D-glycerate | cytosol | 1.2.1.12, 1.2.1.59 | 1423746_._3_._peg_._124 | -
ATP:3-phospho-D-glycerate 1-phosphotransferase | ATP + 3-Phosphoglycerate ⇌ ADP + 1,3-Bisphospho-D-glycerate | cytosol | 2.7.2.3 | 1423746_._3_._peg_._125 | -
3-phospho-D-glycerate 1,2-phosphomutase | H+ + 1,3-Bisphospho-D-glycerate ⇌ DPG | cytosol | 5.4.2.1, 5.4.2.4 | 1423746_._3_._peg_._114 | -
GTP:oxaloacetate carboxy-lyase (adding GTP;phosphoenolpyruvate-forming) | Oxaloacetate + GTP → CO2 + GDP + Phosphoenolpyruvate | cytosol | 4.1.1.32 | 1423746_._3_._peg_._1059 | -
(S)-Lactate:NAD+ oxidoreductase | NAD + L-Lactate ⇌ NADH + Pyruvate + H+ | cytosol | 1.1.1.27 | (1423746_._3_._peg_._1210 or 1423746_._3_._peg_._769 or 1423746_._3_._peg_._988) or (1423746_._3_._peg_._1210 or 1423746_._3_._peg_._769 or 1423746_._3_._peg_._988) | -
pyruvate:thiamin diphosphate acetaldehydetransferase (decarboxylating) | Pyruvate + TPP + H+ → CO2 + 2-Hydroxyethyl-ThPP | cytosol | 1.2.4.1, 2.2.1.6, 4.1.1.1 | 1423746_._3_._peg_._697 and 1423746_._3_._peg_._698 | -
2-(alpha-Hydroxyethyl)thiamine diphosphate:lipoamide | Lipoamide + 2-Hydroxyethyl-ThPP ⇌ TPP + S-Acetyldihydrolipoamide | cytosol | 1.2.4.1 | 1423746_._3_._peg_._697 and 1423746_._3_._peg_._698 | -
acetyl-CoA:enzyme N6-(dihydrolipoyl)lysine S-acetyltransferase | Acetyl-CoA + Dihydrolipoamide ⇌ CoA + S-Acetyldihydrolipoamide | cytosol | 2.3.1.12 | 1423746_._3_._peg_._699 | -
D-glyceraldehyde-3-phosphate aldose-ketose-isomerase | Glyceraldehyde3-phosphate ⇌ Glycerone-phosphate | cytosol | 5.3.1.1 | 1423746_._3_._peg_._126 or 1423746_._3_._peg_._837 | -
2-Phospho-D-glycerate 2,3-phosphomutase | 2-Phospho-D-glycerate ⇌ 3-Phosphoglycerate | cytosol | 5.4.2.1, 5.4.2.11, 5.4.2.12 | 1423746_._3_._peg_._28 or 1423746_._3_._peg_._687 | -
Ethanol:NAD+ oxidoreductase | NAD + Ethanol ⇌ NADH + H+ + Acetaldehyde | cytosol | 1.1.1.1, 1.1.1.71 | (1423746_._3_._peg_._1021 or 1423746_._3_._peg_._290 or 1423746_._3_._peg_._317 or 1423746_._3_._peg_._353 or 1423746_._3_._peg_._608 or 1423746_._3_._peg_._69) or (1423746_._3_._peg_._1021 or 1423746_._3_._peg_._290 or 1423746_._3_._peg_._317 or 1423746_._3_._peg_._353 or 1423746_._3_._peg_._608 or 1423746_._3_._peg_._69) | -
alpha-D-Glucose 1-phosphate 1,6-phosphomutase | Glucose-1-phosphate ⇌ D-glucose-6-phosphate | cytosol | 5.4.2.2, 5.4.2.5 | 1423746_._3_._peg_._624 | -
alpha-D-Glucose 6-phosphate ketol-isomerase | D-glucose-6-phosphate ⇌ beta-D-Glucose 6-phosphate | cytosol | 5.1.3.15, 5.3.1.9 | 1423746_._3_._peg_._1285 or 1423746_._3_._peg_._1374 or 1423746_._3_._peg_._156 | -
beta-D-Glucose 6-phosphate ketol-isomerase | beta-D-Glucose 6-phosphate ⇌ D-fructose-6-phosphate | cytosol | 5.3.1.9 | 1423746_._3_._peg_._1285 or 1423746_._3_._peg_._1374 or 1423746_._3_._peg_._156 | -
ATP:beta-D-glucose 6-phosphotransferase | ATP + beta-D-Glucose ⇌ ADP + H+ + beta-D-Glucose 6-phosphate | cytosol | 2.7.1.1, 2.7.1.2 | 1423746_._3_._peg_._1152 | -
D-glucose 1-epimerase | D-Glucose ⇌ beta-D-Glucose | cytosol | 5.1.3.3 | 1423746_._3_._peg_._314 | -

Subsystem: Glycolysis / Gluconeogenesis